Arginine and proline metabolism in an organism or community that the file does not name
Subsystem of AB141P03_SEED_model (joshamilton/Hamilton_acI_2017), a genome-scale metabolic model of an organism or community that the file does not name. It holds 7 reactions and 5 genes.
The model file names no subsystems; reactions are grouped by the subsystem or pathway that their identifiers have in BiGG, VMH, KEGG or MetaCyc, so a group may be only a fragment of its pathway.

reaction | equation | compartment | EC | gene rule | PMID
L-Proline:NAD+ 5-oxidoreductase | L-Proline + NAD <-> H+ + NADH + 1-Pyrroline-5-carboxylate | cytosol_0 | 1.5.1.2 | AB141P03_CDS_1010 | -
L-Proline:NADP+ 5-oxidoreductase | NADP + L-Proline <-> H+ + 1-Pyrroline-5-carboxylate + NADPH | cytosol_0 | 1.5.1.2 | AB141P03_CDS_1010 | -
4-Aminobutyraldehyde:NAD+ oxidoreductase | 4-Aminobutanal + NADP + H2O -> 2 H+ + GABA + NADPH | cytosol_0 | 1.2.1.3 | AB141P03_CDS_1120 or AB141P03_CDS_1119 | -
4-aminobutanal:NAD+ 1-oxidoreductase | 4-Aminobutanal + H2O + NAD -> 2 H+ + NADH + GABA | cytosol_0 | 1.2.1.3 | AB141P03_CDS_1120 or AB141P03_CDS_1119 | -
ATP:N-acetyl-L-glutamate 5-phosphotransferase | H+ + ATP + N-Acetyl-L-glutamate <-> n-acetylglutamyl-phosphate + ADP | cytosol_0 | 2.7.2.8 | AB141P03_CDS_863 | -
N-Acetyl-L-glutamate-5-semialdehyde:NADP+ 5-oxidoreductase | n-acetylglutamyl-phosphate + NADPH -> NADP + 2-Acetamido-5-oxopentanoate + Phosphate | cytosol_0 | 1.2.1.38 | AB141P03_CDS_862 | -
L-glutamate 5-semialdehyde dehydratase (spontaneous) | L-Glutamate5-semialdehyde -> H+ + H2O + 1-Pyrroline-5-carboxylate | cytosol_0 | - | unknown gene | -

Genes: AB141P03_CDS_1010, AB141P03_CDS_1120, AB141P03_CDS_1119, AB141P03_CDS_862, AB141P03_CDS_863